Exchange and demand reactions in Lactobacillus casei ATCC 334
Subsystem of AGORA2 Lactobacillus casei ATCC 334, a genome-scale metabolic model of Lactobacillus casei ATCC 334, version 2.01. It holds 1 reaction.

Boundary reactions, extracellular, both ways: Coprostanol.